Reactions with no subsystem in an organism or community that the file does not name (part 161 of 226)
Subsystem of Universal-model-MNXref-all (YunliEricHsieh/IMIC), a genome-scale metabolic model of an organism or community that the file does not name. It holds 64337 reactions.

44258. MNXR174078_c
   UDP + NAc-Glc-Man-Man-R <-> UDP-N-acetyl-alpha-D-glucosamine + 6-a-D-mannosyl-b-D-mannosyl-R  (cytosol)

44259. MNXR174079_c
   UDP + NAc-glucosaminyl-b-D-mannosyl-R <-> UDP-N-acetyl-alpha-D-glucosamine + b-D-mannosyl-R  (cytosol)

44260. MNXR174080_c
   UDP + Bis-NAC-GLC-Man-Man-R <-> UDP-N-acetyl-alpha-D-glucosamine + NAc-Glc-Man-Man-R  (cytosol)

44261. MNXR174081_c
   UDP + N-ACETYL-ETCETERA-GALACTOSAMINYL-R <-> UDP-N-acetyl-alpha-D-glucosamine + GALACTOSYL-BETA-GALACTOSAMINYL-R  (cytosol)

44262. MNXR174082_c
   UDP + GLUCOSAMINYL-13-N-ETCETERA-GALACTOSAMINY <-> UDP-N-acetyl-alpha-D-glucosamine + D-Gal-NAc--Glycoproteins  (cytosol)

44263. MNXR174083_c
   UDP + GLUCOSAMINYL-16-ETCETERA-GALACTOSAMINYL- <-> UDP-N-acetyl-alpha-D-glucosamine + GLUCOSAMINYL-13-N-ETCETERA-GALACTOSAMINY  (cytosol)

44264. MNXR174084_c
   UDP + N-ACETYL-BETA-D-GLUCOSAMINYL-13-ETCETERA <-> UDP-N-acetyl-alpha-D-glucosamine + B-D-Gal-14-B-D-NAcGln-Glglycopeptides  (cytosol)

44265. MNXR174085_c
   UDP + N-ACETYL-BETA-D-GLUCOSAMINYL-16-ETCETERA <-> UDP-N-acetyl-alpha-D-glucosamine + B-D-Gal-14-B-D-NAcGln-Glglycopeptides  (cytosol)

44266. MNXR174087_c
   UDP + Dolichyl N-acetyl-alpha-D-glucosaminyl phosphate <-> UDP-N-acetyl-alpha-D-glucosamine + C80 dolichol phosphate  (cytosol)

44267. MNXR174088_c
   UDP + 6-26-BISN-ACETYL-ETCETERA-MANNOSYL-R <-> UDP-N-acetyl-alpha-D-glucosamine + 6-2-N-ACETYL-ETCETERA-MANNOSYL-R  (cytosol)

44268. MNXR174092_c
   UDP + a neolactoside IV(3)-beta-GlcNAc-nLc4Cer(d18:1(4E)) <-> UDP-N-acetyl-alpha-D-glucosamine + Lactotetraosylceramides  (cytosol)

44269. MNXR174093_c
   UDP + beta-D-GlcNA-(1->6)-beta-D-Gal-(1->4)-beta-D-GlcNAc-(1->3)-beta-D-Gal-(1->4)-beta-D-Glc-(1<->1)-ceramide <-> UDP-N-acetyl-alpha-D-glucosamine + Lactotetraosylceramides  (cytosol)

44270. MNXR174107_c
   UDP + N-ACETYL-BETA-D-GLUCOSAMINYL-ETCETERA-MA <-> UDP-N-acetyl-alpha-D-glucosamine + N-ACETYL-BETA-ETCETERA-MANNOSYL-R  (cytosol)

44271. MNXR174108_c
   UDP + Ceramidetrihexoside <-> UDP-N-acetyl-alpha-D-glucosamine + Lactosyl-Ceramides  (cytosol)

44272. MNXR174143_c
   UDP + N-ACETYL-ETCETERA-LIPOPOLYSACCHARIDE <-> UDP-N-acetyl-alpha-D-glucosamine + Lipopolysaccharides  (cytosol)

44273. MNXR176196_c
   UDP + Protein-N-acetyl-D-glucosamin-L-serine <-> UDP-N-acetyl-alpha-D-glucosamine + Protein-L-serines  (cytosol)

44274. MNXR176197_c
   UDP + Protein-N-acetyl-D-glucosamine-L-thr <-> UDP-N-acetyl-alpha-D-glucosamine + L-threonine residue  (cytosol)

44275. MNXR177023_c
   UDP + ACETYL-GLUCOSAMINYL-ETCETERA-MANNOSYL-R <-> UDP-N-acetyl-alpha-D-glucosamine + MANNOSYL-ETCETERA-MANNOSYL-R  (cytosol)

44276. MNXR177024_c
   UDP + TRI-N-ACETYL-BETA-D-GLUCOSAMINYL <-> UDP-N-acetyl-alpha-D-glucosamine + DI-N-ACETYL-BETA-D-GLUCOSAMINYL  (cytosol)

44277. MNXR177025_c
   UDP + GLUCOSAMINYL-14-ETCETERA-MANNOSYL-R <-> UDP-N-acetyl-alpha-D-glucosamine + GLUCOSAMINYL-ETCETERA-MANNOSYL-R  (cytosol)

44278. MNXR177702_c
   UDP + CPD0-1192 <-> UDP-N-acetyl-alpha-D-glucosamine  (cytosol)

44279. MNXR179718_c
   UDP + G00143 <-> UDP-N-acetyl-alpha-D-glucosamine + Phosphatidylinositol  (cytosol)

44280. MNXR179727_c
   UDP + G00013 <-> UDP-N-acetyl-alpha-D-glucosamine + G00012  (cytosol)

44281. MNXR179823_c
   UDP + (GlcNAc)1(Ino-P)1 <-> UDP-N-acetyl-alpha-D-glucosamine + Phosphatidylinositol  (cytosol)

44282. MNXR179829_c
   UDP + beta-D-Galactopyranosyl-(1->4)-beta-D-galactopyranosyl-(1->4)-D-galactose <-> N-Acetyl-D-glucosaminyldiphosphodolichol + UDP-N-acetyl-alpha-D-glucosamine  (cytosol)

44283. MNXR180017_c
   UDP + G00002 <-> N-Acetyl-D-glucosaminyldiphosphodolichol + UDP-N-acetyl-alpha-D-glucosamine  (cytosol)

44284. MNXR183034_c
   N,N'-Chitobiosyldiphosphodolichol + UDP <-> N-Acetyl-D-glucosaminyldiphosphodolichol + UDP-N-acetyl-alpha-D-glucosamine  (cytosol)

44285. MNXR179835_c
   UDP + (GlcNAc)3(Man)5(Asn)1 <-> UDP-N-acetyl-alpha-D-glucosamine + (GlcNAc)2(Man)5(Asn)1  (cytosol)

44286. MNXR179841_c
   UDP + (GlcNAc)1(MurNAc)1(D-Ala-D-Ala-A2pm-gamma-D-Glu-Ala)1(PP-Und)1 <-> UDP-N-acetyl-alpha-D-glucosamine + (MurNAc)1(D-Ala-D-Ala-A2pm-gamma-D-Glu-Ala)1(PP-Und)1  (cytosol)

44287. MNXR180153_c
   UTP + N-acetyl-glucosamine-1-phosphate <-> diphosphate + UDP-N-acetyl-alpha-D-glucosamine  (cytosol)

44288. MNXR180632_c
   UDP + G00162 <-> UDP-N-acetyl-alpha-D-glucosamine + G00157  (cytosol)

44289. MNXR180633_c
   UDP + G00164 <-> UDP-N-acetyl-alpha-D-glucosamine + G00163  (cytosol)

44290. MNXR180896_c
   UDP-N-acetyl-alpha-D-glucosamine + Dolichyl phosphate <-> UMP + PP-Dol(-a1)GlcNAc  (cytosol)

44291. MNXR169915_c
   alpha-D-ribose 5-phosphate + uracil <-> 2 H(+) + UMP + H2O  (cytosol)

44292. MNXR170035_c
   UMP + 2,3-diacyl-alpha-D-glucosaminyl 1-phosphate <-> UDP-2,3-diacyl-alpha-D-glucosamine + H2O  (cytosol)

44293. MNXR172186_c
   Uridine bisphosphate + H2O <-> UMP + phosphate  (cytosol)

44294. MNXR178528_c
   UMP + PROTEIN-PII2 <-> URIDYLYL-PII2  (cytosol)

44295. MNXR178527_c
   UTP + PROTEIN-PII2 <-> diphosphate + URIDYLYL-PII2  (cytosol)

44296. MNXR179107_c
   UMP + [Protein-PII] <-> URIDYLYL-PII  (cytosol)

44297. MNXR179134_c
   UMP + 2,3-Bis(3-hydroxytetradecanoyl)-beta-D-glucosaminyl 1-phosphate <-> UDP-2-N,3-O-bis[(3R)-3-hydroxytetradecanoyl]-alpha-D-glucosamine + H2O  (cytosol)

44298. MNXR179123_c
   UDP + lipid A disaccharide (E. coli) <-> UDP-2-N,3-O-bis[(3R)-3-hydroxytetradecanoyl]-alpha-D-glucosamine + 2,3-Bis(3-hydroxytetradecanoyl)-beta-D-glucosaminyl 1-phosphate  (cytosol)

44299. MNXR179374_c
   UMP + 2-N,3-O-bis[(3R)-3-hydroxytetradecanoyl]-alpha-D-glucosaminyl 1-phosphate <-> UDP-2-N,3-O-bis[(3R)-3-hydroxytetradecanoyl]-alpha-D-glucosamine  (cytosol)

44300. MNXR195366_c
   UDP-3-O-[(3R)-3-hydroxytetradecanoyl]-alpha-D-glucosamine + (3R)-3-Hydroxytetradecanoyl-[acyl-carrier protein] <-> UDP-2-N,3-O-bis[(3R)-3-hydroxytetradecanoyl]-alpha-D-glucosamine + sulfaniumyl group  (cytosol)

44301. MNXR173025_c
   malonyl-CoA + sulfaniumyl group <-> CoA + Malonyl-[acyl-carrier protein]  (cytosol)

44302. MNXR195257_c
   (2-Aminobenzoyl)acetyl-[acyl-carrier protein] + CO2 + CoA <-> anthraniloyl-CoA + Malonyl-[acyl-carrier protein]  (cytosol)

44303. MNXR163383_c
   L-cysteinyl group + anthraniloyl-CoA <-> CoA + S-Anthraniloyl-L-cysteinyl-protein  (cytosol)

44304. MNXR169511_c
   L-cysteinyl-[PqsD protein] + anthraniloyl-CoA <-> S-anthraniloyl-L-cysteinyl-[PqsD protein] + CoA  (cytosol)

44305. MNXR167482_c
   L-cysteinyl-[PqsD protein] + CO2 + (2-aminobenzoyl)acetyl-CoA <-> S-anthraniloyl-L-cysteinyl-[PqsD protein] + malonyl-CoA  (cytosol)

44306. MNXR160836_c
   Hexadecanoyl-MAS + malonyl-CoA + 7 (S)-methylmalonyl-CoA + 15 NADPH <-> Hydroxyphthioceranoyl-CoA + Mycocerosic acid synthase + 8 CO2 + 15 NADP(+) + 7 CoA + 7 H2O  (cytosol)

44307. MNXR160225_c
   Hydroxyphthioceranoyl-CoA + SL659 <-> SL1278 (SL-1 precursor) + CoA  (cytosol)

44308. MNXR159544_c
   Hexadecanoyl-MAS + CoA <-> Mycocerosic acid synthase + hexadecanoyl-CoA  (cytosol)

44309. MNXR159434_c
   Phosphatidylethanolamine(18:0/16:0) + CoA <-> hexadecanoyl-CoA + 1-octadecanoyl-sn-glycero-3-phosphoethanolamine  (cytosol)

44310. MNXR160226_c
   SL659 + CoA <-> hexadecanoyl-CoA + 2-O-sulfo-alpha,alpha-trehalose  (cytosol)

44311. MNXR163688_c
   (9Z)-hexadecenoyl-CoA + 2 Ferricytochrome b5 + 2 H2O <-> hexadecanoyl-CoA + 2 Ferrocytochrome b5 + O2  (cytosol)

44312. MNXR165364_c
   a holo-[acyl carrier protein] domain within a fatty acid synthase + hexadecanoyl-CoA <-> CoA + O-(S-hexadecanoylpantetheine-4'-phosphoryl)-L-serine residue  (cytosol)

44313. MNXR165363_c
   hexadecanoate + a holo-[acyl carrier protein] domain within a fatty acid synthase <-> O-(S-hexadecanoylpantetheine-4'-phosphoryl)-L-serine residue + H2O  (cytosol)

44314. MNXR176641_c
   malonyl-CoA + O-(S-hexadecanoylpantetheine-4'-phosphoryl)-L-serine residue <-> 2 CO2 + 1-heptadecene + CoA + ACP  (cytosol)

44315. MNXR176550_c
   (11Z,14Z,17Z)-eicosatrienoate + ACP <-> EICOSATRIENOYL-ACP + H2O  (cytosol)

44316. MNXR176549_c
   NADH + eicosatrienoyl-2-enoyl [acp] <-> EICOSATRIENOYL-ACP + NAD(+)  (cytosol)

44317. MNXR158013_c
   S 3 Hydroxybutyryl CoA + NAD(+) <-> NADH + acetoacetyl-CoA  (cytosol)

44318. MNXR109340_c
   acetoacetyl-CoA + 1-piperideine + H2O <-> H(+) + CO2 + Pelletierine + CoA  (cytosol)

44319. MNXR109341_c
   1-piperideine + Pelletierine <-> H(+) + Anapheline  (cytosol)

44320. MNXR109342_c
   Pelletierine <-> N-Methylpelletierine  (cytosol)

44321. MNXR111970_c
   Pseudopelletierine <-> N-Methylpelletierine  (cytosol)

44322. MNXR130259_c
   3-sulfanylpropanoate + acetoacetyl-CoA <-> 3-Mercaptopropionyl-CoA + acetoacetate  (cytosol)

44323. MNXR130263_c
   acetoacetyl-CoA + 3-Methylvinylacetate <-> 3-methylbut-3-enoyl-CoA + acetoacetate  (cytosol)

44324. MNXR130264_c
   acetoacetyl-CoA + 3-hydroxybutyric acid <-> H(+) + 3-hydroxybutanoyl-CoA + acetoacetate  (cytosol)

44325. MNXR168110_c
   H(+) + NADH + acetoacetyl-CoA <-> 3-hydroxybutanoyl-CoA + NAD(+)  (cytosol)

44326. MNXR191578_c
   3-hydroxybutyric acid + CoA <-> 3-hydroxybutanoyl-CoA + H2O  (cytosol)

44327. MNXR191960_c
   H(+) + acetoacetyl-CoA + NADPH <-> 3-hydroxybutanoyl-CoA + NADP(+)  (cytosol)

44328. MNXR192125_c
   (2E)-butenoyl-CoA + H2O <-> 3-hydroxybutanoyl-CoA  (cytosol)

44329. MNXR158526_c
   (3S)-Hydroxy-Docasa-Cis,Cis-13,16-Dienoyl Coenzyme A + NADP(+) <-> (3R)-hydroxydocosanoyl-CoA + NADPH  (cytosol)

44330. MNXR146262_c
   (3R)-hydroxydocosanoyl-CoA <-> Trans-docos-2-enoyl-CoA + H2O  (cytosol)

44331. MNXR158615_c
   docosanoyl-CoA + O2 <-> H2O2 + Trans-docos-2-enoyl-CoA  (cytosol)

44332. MNXR158620_c
   2 H(+) + FADH2 + Trans-docos-2-enoyl-CoA <-> FAD + docosanoyl-CoA  (cytosol)

44333. MNXR167177_c
   H(+) + N-docosanoylsphinganine + CoA <-> docosanoyl-CoA + sphinganine  (cytosol)

44334. MNXR181034_c
   docosanoyl-CoA + O2 <-> H2O2 + (2E)-docosenoyl-CoA  (cytosol)

44335. MNXR146263_c
   (3R)-hydroxydocosanoyl-CoA <-> (2E)-docosenoyl-CoA + H2O  (cytosol)

44336. MNXR194472_c
   H(+) + N-docosanoyl-(4R)-hydroxysphinganine + CoA <-> (4R)-hydroxysphinganine + docosanoyl-CoA  (cytosol)

44337. MNXR146380_c
   (4R)-hydroxysphinganine 1-phosphate + H2O <-> (4R)-hydroxysphinganine + phosphate  (cytosol)

44338. MNXR164770_c
   (4R)-hydroxysphinganine + 30-hydroxytriacontanoyl-CoA <-> H(+) + CoA + N-(30-hydroxytriacontanoyl)-phytosphingosine  (cytosol)

44339. MNXR164771_c
   a linoleate-containing triacyl-sn-glycerol + N-(30-hydroxytriacontanoyl)-phytosphingosine <-> a diacyl-sn-glycerol + ceramide E(C30:0)OP(C18:0)  (cytosol)

44340. MNXR164769_c
   a linoleate-containing triacyl-sn-glycerol + N-(30-hydroxytriacontanoyl)-(6R)-6-hydroxysphingosine <-> a diacyl-sn-glycerol + ceramide E(C30:0)OH(C18:1)  (cytosol)

44341. MNXR164778_c
   a linoleate-containing triacyl-sn-glycerol + N-(30-hydroxytriacontanoyl)-sphinganine <-> a diacyl-sn-glycerol + ceramide E(C30:0)OdS(C18:0)  (cytosol)

44342. MNXR193101_c
   a linoleate-containing triacyl-sn-glycerol + H2O <-> a fatty acid + a diacyl-sn-glycerol  (cytosol)

44343. MNXR164875_c
   a 2-acyl-sn-glycero-3-phospho-D-myo-inositol + a fatty acid <-> phosphatidylinositol 40:3(1-) + H2O  (cytosol)

44344. MNXR164892_c
   a 2-acyl-sn-glycero-3-phospho-L-serine + a fatty acid <-> a 3-sn-phosphatidyl-L-serine + H2O  (cytosol)

44345. MNXR164893_c
   a 3-sn-phosphatidyl-L-serine + H2O <-> a 1-acyl-sn-glycero-3-phospho-L-serine + a fatty acid  (cytosol)

44346. MNXR166816_c
   a fatty acid + sn-glycero-3-phospho-L-serine <-> a 1-acyl-sn-glycero-3-phospho-L-serine + H2O  (cytosol)

44347. MNXR166839_c
   a 1,2-diacyl-sn-glycero-3-phospho-L-serine + CoA <-> an acyl-CoA + a 1-acyl-sn-glycero-3-phospho-L-serine  (cytosol)

44348. MNXR165825_c
   CoA + a 1,2-diacylglycerol <-> an acyl-CoA + a 2-acylglycerol  (cytosol)

44349. MNXR165894_c
   CoA + a 1-acylglycerone 3-phosphate <-> an acyl-CoA + dihydroxyacetone phosphate  (cytosol)

44350. MNXR165900_c
   a cholesterol ester + CoA <-> cholesterol + an acyl-CoA  (cytosol)

44351. MNXR158783_c
   Cholesterol-Ester-13-Eicose + H2O <-> (Z)-icos-13-enoic acid + cholesterol  (cytosol)

44352. MNXR158293_c
   diphosphate + AMP + 13Z-Eicosenoyl Coenzyme A <-> 3 H(+) + (Z)-icos-13-enoic acid + ATP + CoA  (cytosol)

44353. MNXR158294_c
   4 H(+) + (Z)-icos-13-enoic acid + CoA <-> 13Z-Eicosenoyl Coenzyme A + H2O  (cytosol)

44354. MNXR158665_c
   6 H(+) + (2E,13Z)-eicosadienoyl-CoA + FADH2 <-> FAD + 13Z-Eicosenoyl Coenzyme A  (cytosol)

44355. MNXR158785_c
   Cholesterol-Ester-9-Eicose + H2O <-> gadoleic acid + cholesterol  (cytosol)

44356. MNXR158297_c
   H(+) + diphosphate + AMP + 9Z-Eicosenoyl Coenzyme A <-> ATP + gadoleic acid + CoA  (cytosol)

44357. MNXR158298_c
   gadoleic acid + CoA <-> 9Z-Eicosenoyl Coenzyme A + H2O  (cytosol)

44358. MNXR158786_c
   Cholesterol-Ester-8,11-Eico + H2O <-> 8Z,11Z-Eicosadienoic Acid + cholesterol  (cytosol)

44359. MNXR158300_c
   diphosphate + AMP + 8Z,11Z-Eicosadienoyl Coenzyme A <-> 3 H(+) + ATP + 8Z,11Z-Eicosadienoic Acid + CoA  (cytosol)

44360. MNXR158301_c
   4 H(+) + 8Z,11Z-Eicosadienoic Acid + CoA <-> 8Z,11Z-Eicosadienoyl Coenzyme A + H2O  (cytosol)

44361. MNXR158787_c
   Cholesterol-Ester-5,8,11-Eico + H2O <-> cholesterol + 5,8,11-Eicosatrienoic acid  (cytosol)

44362. MNXR158788_c
   Cholesterol-Ester-Heneico + H2O <-> henicosanoic acid + cholesterol  (cytosol)

44363. MNXR158306_c
   henicosanoic acid + ATP + CoA <-> H(+) + diphosphate + AMP + Heneicosanoyl Coenzyme A  (cytosol)

44364. MNXR158307_c
   henicosanoic acid + CoA <-> Heneicosanoyl Coenzyme A + H2O  (cytosol)

44365. MNXR158622_c
   2 H(+) + FADH2 + (2E)-Heneicosenoyl Coenzyme A <-> FAD + Heneicosanoyl Coenzyme A  (cytosol)

44366. MNXR158791_c
   Cholesterol-Ester-11-Docose + H2O <-> cholesterol + cetoleic acid  (cytosol)

44367. MNXR158799_c
   H(+) + cholesterol + (5Z,8Z,11Z,14Z,17Z)-eicosapentaenoate <-> (5Z,8Z,11Z,14Z,17Z-eicosapentaenoyl)-cholesterol + H2O  (cytosol)

44368. MNXR170067_c
   1-hexadecanoyl-2-(5Z,8Z,11Z,14Z,17Z-eicosapentaenoyl)-sn-glycero-3-phosphocholine + cholesterol <-> 1-hexadecanoyl-sn-glycero-3-phosphocholine + (5Z,8Z,11Z,14Z,17Z-eicosapentaenoyl)-cholesterol  (cytosol)

44369. MNXR167315_c
   (4Z,7Z,10Z,13Z,16Z,19Z)-docosahexaenoyl-CoA + 1-hexadecanoyl-sn-glycero-3-phosphocholine <-> 1-hexadecanoyl-2-(4Z,7Z,10Z,13Z,16Z,19Z-docosahexaenoyl)-sn-glycero-3-phosphocholine + CoA  (cytosol)

44370. MNXR167533_c
   N-(acetyl)-sphing-4-enine + 1-hexadecanoyl-2-(4Z,7Z,10Z,13Z,16Z,19Z-docosahexaenoyl)-sn-glycero-3-phosphocholine <-> 1-hexadecanoyl-sn-glycero-3-phosphocholine + 1-(4Z,7Z,10Z,13Z,16Z,19Z-docosahexaenoyl)-N-(acetyl)-sphing-4-enine  (cytosol)

44371. MNXR167322_c
   dodecanoyl-CoA + 1-hexadecanoyl-sn-glycero-3-phosphocholine <-> 1-hexadecanoyl-2-dodecanoyl-sn-glycero-3-phosphocholine + CoA  (cytosol)

44372. MNXR167361_c
   acetyl-CoA + 1-hexadecanoyl-sn-glycero-3-phosphocholine <-> 1-hexadecanoyl-2-acetyl-sn-glycero-3-phosphocholine + CoA  (cytosol)

44373. MNXR167962_c
   H(+) + 1-hexadecanoyl-sn-glycero-3-phosphocholine + acetate <-> 1-hexadecanoyl-2-acetyl-sn-glycero-3-phosphocholine + H2O  (cytosol)

44374. MNXR170106_c
   a 1-O-alkyl-2-acetyl-sn-glycero-3-phosphocholine + 1-hexadecanoyl-sn-glycero-3-phosphocholine <-> 1-hexadecanoyl-2-acetyl-sn-glycero-3-phosphocholine + 1-O-alkyl-sn-glycero-3-phosphocholine  (cytosol)

44375. MNXR167730_c
   1-O-alkyl-sn-glycero-3-phosphocholine + H2O <-> 1-O-alkyl-sn-glycero-3-phosphate + choline  (cytosol)

44376. MNXR148568_c
   ATP + 1-O-alkyl-sn-glycerol <-> ADP + 1-O-alkyl-sn-glycero-3-phosphate  (cytosol)

44377. MNXR165771_c
   1-O-alkyl-sn-glycero-3-phosphoethanolamine + H2O <-> ethanolamine + 1-O-alkyl-sn-glycero-3-phosphate  (cytosol)

44378. MNXR162184_c
   1-4,7,10,13,16,19-docosahexaenoyl-2-6,9,12-octadecatrienoyl-sn-glycerol-3-phosphate + ethanolamine <-> Phosphatidylethanolamine(22:6(4Z,7Z,10Z,13Z,16Z,19Z)/18:3(6Z,9Z,12Z)) + H2O  (cytosol)

44379. MNXR162194_c
   1-5,8,11,14,17-eicosapentaenoyl-2-5,8,11,14,17-eicosapentaenoyl-sn-glycerol-3-phosphate + ethanolamine <-> Phosphatidylethanolamine(20:5(5Z,8Z,11Z,14Z,17Z)/20:5(5Z,8Z,11Z,14Z,17Z)) + H2O  (cytosol)

44380. MNXR162196_c
   1-5,8,11,14,17-eicosapentaenoyl-2-9-hexadecenoyl-sn-glycerol-3-phosphate + ethanolamine <-> Phosphatidylethanolamine(20:5(5Z,8Z,11Z,14Z,17Z)/16:1(9Z)) + H2O  (cytosol)

44381. MNXR162202_c
   1-9-hexadecenoyl-2-9,12,15-octadecatrienoyl-sn-glycerol-3-phosphate + ethanolamine <-> Phosphatidylethanolamine(16:1(9Z)/18:3(9Z,12Z,15Z)) + H2O  (cytosol)

44382. MNXR162203_c
   1-9-hexadecenoyl-2-5,8,11,14-eicosatetraenoyl-sn-glycerol-3-phosphate + ethanolamine <-> Phosphatidylethanolamine(16:1(9Z)/20:4(5Z,8Z,11Z,14Z)) + H2O  (cytosol)

44383. MNXR162204_c
   1-9-hexadecenoyl-2-4,7,10,13,16,19-docosahexaenoyl-sn-glycerol-3-phosphate + ethanolamine <-> Phosphatidylethanolamine(16:1(9Z)/22:6(4Z,7Z,10Z,13Z,16Z,19Z)) + H2O  (cytosol)

44384. MNXR162205_c
   1-9-hexadecenoyl-2-5,8,11,14,17-eicosapentaenoyl-sn-glycerol-3-phosphate + ethanolamine <-> Phosphatidylethanolamine(16:1(9Z)/20:5(5Z,8Z,11Z,14Z,17Z)) + H2O  (cytosol)

44385. MNXR162206_c
   1-9-hexadecenoyl-2-6,9,12-octadecatrienoyl-sn-glycerol-3-phosphate + ethanolamine <-> Phosphatidylethanolamine(16:1(9Z)/18:3(6Z,9Z,12Z)) + H2O  (cytosol)

44386. MNXR162207_c
   ethanolamine + 1,2-dihexadec-9-enoyl-sn-glycerol 3-phosphate <-> Phosphatidylethanolamine (dihexadec-9enoyl, n-C16:1) + H2O  (cytosol)

44387. MNXR162208_c
   1-9-hexadecenoyl-2-9,12-octadecadienoyl-sn-glycerol-3-phosphate + ethanolamine <-> Phosphatidylethanolamine(16:1(9Z)/18:2(9Z,12Z)) + H2O  (cytosol)

44388. MNXR162209_c
   1-9-hexadecenoyl-2-tetradecanoyl-sn-glycerol-3-phosphate + ethanolamine <-> Phosphatidylethanolamine(16:1(9Z)/14:0) + H2O  (cytosol)

44389. MNXR162210_c
   1-9-hexadecenoyl-2-9-octadecenoyl-sn-glycerol-3-phosphate + ethanolamine <-> Phosphatidylethanolamine(16:1(9Z)/18:1(9Z)) + H2O  (cytosol)

44390. MNXR162211_c
   1-9-Hexadecenoyl-2-Hexadecanoyl-sn-glycerol-3-phosphate + ethanolamine <-> Phosphatidylethanolamine(16:1(9Z)/16:0) + H2O  (cytosol)

44391. MNXR160974_c
   hexadecanoate + a 1-acyl-sn-glycero-3-phosphoethanolamine (n-C16:1) <-> Phosphatidylethanolamine(16:1(9Z)/16:0) + H2O  (cytosol)

44392. MNXR162212_c
   1-9-hexadecenoyl-2-octadecanoyl-sn-glycerol-3-phosphate + ethanolamine <-> Phosphatidylethanolamine(16:1(9Z)/18:0) + H2O  (cytosol)

44393. MNXR160975_c
   Phosphatidylethanolamine(16:1(9Z)/18:0) + H2O <-> octadecanoate + a 1-acyl-sn-glycero-3-phosphoethanolamine (n-C16:1)  (cytosol)

44394. MNXR155542_c
   1,2-Diacyl-sn-glycerol(18:1(9Z)/18:0) + H2O <-> 1-monoacylglycerol (18:1(9Z)) + octadecanoate  (cytosol)

44395. MNXR180750_c
   1,2-Diacyl-sn-glycerol (1-(9Z)-octadecenoyl,2-(11Z)-octadecenoyl, 18:1(9Z)/18:1(11Z)) + H2O <-> 1-monoacylglycerol (18:1(9Z)) + octadecenoate  (cytosol)

44396. MNXR97088_c
   (9Z)-octadecenoate + 1-monoacylglycerol (18:1(9Z)) <-> 1,2-Diacyl-sn-glycerol (1-(9Z)-octadecenoyl,2-(11Z)-octadecenoyl, 18:1(9Z)/18:1(11Z)) + H2O  (cytosol)

44397. MNXR180725_c
   1,2-Diacyl-sn-glycerol (1-(9Z)-octadecenoyl,2-(11Z)-octadecenoyl, 18:1(9Z)/18:1(11Z)) + Octadecanoyl-coa <-> CoA + Triacylglycerol (18:1(9Z)/18:1(11Z)/18:0)  (cytosol)

44398. MNXR180855_c
   1,2-Diacyl-sn-glycerol (1-(9Z)-octadecenoyl,2-(11Z)-octadecenoyl, 18:1(9Z)/18:1(11Z)) + octadecanoate <-> Triacylglycerol (18:1(9Z)/18:1(11Z)/18:0) + H2O  (cytosol)

44399. MNXR180726_c
   1,2-Diacyl-sn-glycerol (1-(9Z)-octadecenoyl,2-(11Z)-octadecenoyl, 18:1(9Z)/18:1(11Z)) + (11Z)-octadecenoyl-CoA <-> CoA + Triacylglycerol (18:1(9Z)/18:1(11Z)/18:1(11Z))  (cytosol)

44400. MNXR180825_c
   1,2-Diacyl-sn-glycerol (1-(9Z)-octadecenoyl,2-(11Z)-octadecenoyl, 18:1(9Z)/18:1(11Z)) + 1-hexadecanoyl,2-(11Z)-octadecenoyl-sn-glycerol 3-phosphate <-> Triacylglycerol (18:1(9Z)/18:1(11Z)/18:1(11Z)) + 1-hexadecanoyl-sn-glycerol 3-phosphate  (cytosol)

44401. MNXR180826_c
   1,2-Diacyl-sn-glycerol (1-(9Z)-octadecenoyl,2-(11Z)-octadecenoyl, 18:1(9Z)/18:1(11Z)) + 1-(11Z)-octadecenoyl,2-(11Z)-octadecenoyl-sn-glycerol 3-phosphate <-> Triacylglycerol (18:1(9Z)/18:1(11Z)/18:1(11Z)) + 1-octadec-11-enoyl-sn-glycerol 3-phosphate  (cytosol)

44402. MNXR180827_c
   1-octadec-9-enoyl-sn-glycerol 3-phosphate + Triacylglycerol (18:1(9Z)/18:1(11Z)/18:1(11Z)) <-> 1,2-Diacyl-sn-glycerol (1-(9Z)-octadecenoyl,2-(11Z)-octadecenoyl, 18:1(9Z)/18:1(11Z)) + 1-(9Z)-octadecenoyl,2-(11Z)-octadecenoyl-sn-glycerol 3-phosphate  (cytosol)

44403. MNXR180856_c
   1,2-Diacyl-sn-glycerol (1-(9Z)-octadecenoyl,2-(11Z)-octadecenoyl, 18:1(9Z)/18:1(11Z)) + octadecenoate <-> Triacylglycerol (18:1(9Z)/18:1(11Z)/18:1(11Z)) + H2O  (cytosol)

44404. MNXR97105_c
   1,2-Diacyl-sn-glycerol (1-(9Z)-octadecenoyl,2-(11Z)-octadecenoyl, 18:1(9Z)/18:1(11Z)) + ATP <-> 1-(9Z)-octadecenoyl,2-(11Z)-octadecenoyl-sn-glycerol 3-phosphate + ADP  (cytosol)

44405. MNXR180834_c
   1-octadec-9-enoyl-sn-glycerol 3-phosphate + Triacylglycerol (18:1(9Z)/18:1(9Z)/18:1(11Z)) <-> 1,2-Diacyl-sn-glycerol (1,2-di-(9Z)-octadecenoyl, 18:1(9Z)/18:1(9Z)) + 1-(9Z)-octadecenoyl,2-(11Z)-octadecenoyl-sn-glycerol 3-phosphate  (cytosol)

44406. MNXR104705_c
   1,2-Diacyl-sn-glycerol (1,2-di-(9Z)-octadecenoyl, 18:1(9Z)/18:1(9Z)) + Pinolenic acid (18:3(5Z,9Z,12Z)) <-> Triacylglycerol (18:1(9Z)/18:1(9Z)/18:3(5Z,9Z,12Z)) + H2O  (cytosol)

44407. MNXR95360_c
   1,2-Diacyl-sn-glycerol (1,2-di-(9Z)-octadecenoyl, 18:1(9Z)/18:1(9Z)) + Pinolenyl-coa <-> Triacylglycerol (18:1(9Z)/18:1(9Z)/18:3(5Z,9Z,12Z)) + CoA  (cytosol)

44408. MNXR104706_c
   1,2-Diacyl-sn-glycerol (1,2-di-(9Z)-octadecenoyl, 18:1(9Z)/18:1(9Z)) + Coniferonic acid (18:4(5Z,9Z,12Z,15Z)) <-> Triacylglycerol (18:1(9Z)/18:1(9Z)/18:4(5Z,9Z,12Z,15Z)) + H2O  (cytosol)

44409. MNXR95361_c
   1,2-Diacyl-sn-glycerol (1,2-di-(9Z)-octadecenoyl, 18:1(9Z)/18:1(9Z)) + Coniferonyl-coa <-> Triacylglycerol (18:1(9Z)/18:1(9Z)/18:4(5Z,9Z,12Z,15Z)) + CoA  (cytosol)

44410. MNXR180728_c
   hexadecanoyl-CoA + 1,2-Diacyl-sn-glycerol (1,2-di-(9Z)-octadecenoyl, 18:1(9Z)/18:1(9Z)) <-> CoA + Triacylglycerol (18:1(9Z)/18:1(9Z)/16:0)  (cytosol)

44411. MNXR180830_c
   1,2-Diacyl-sn-glycerol (1,2-di-(9Z)-octadecenoyl, 18:1(9Z)/18:1(9Z)) + 1-(11Z)-octadecenoyl,2-hexadecanoyl-sn-glycerol 3-phosphate <-> Triacylglycerol (18:1(9Z)/18:1(9Z)/16:0) + 1-octadec-11-enoyl-sn-glycerol 3-phosphate  (cytosol)

44412. MNXR180831_c
   1-octadec-9-enoyl-sn-glycerol 3-phosphate + Triacylglycerol (18:1(9Z)/18:1(9Z)/16:0) <-> 1,2-Diacyl-sn-glycerol (1,2-di-(9Z)-octadecenoyl, 18:1(9Z)/18:1(9Z)) + 1-(9Z)-octadecenoyl,2-hexadecanoyl-sn-glycerol 3-phosphate  (cytosol)

44413. MNXR180729_c
   1,2-Diacyl-sn-glycerol (1,2-di-(9Z)-octadecenoyl, 18:1(9Z)/18:1(9Z)) + Octadecanoyl-coa <-> CoA + Triacylglycerol (18:1(9Z)/18:1(9Z)/18:0)  (cytosol)

44414. MNXR180858_c
   1,2-Diacyl-sn-glycerol (1,2-di-(9Z)-octadecenoyl, 18:1(9Z)/18:1(9Z)) + octadecanoate <-> Triacylglycerol (18:1(9Z)/18:1(9Z)/18:0) + H2O  (cytosol)

44415. MNXR180730_c
   1,2-Diacyl-sn-glycerol (1,2-di-(9Z)-octadecenoyl, 18:1(9Z)/18:1(9Z)) + (11Z)-octadecenoyl-CoA <-> CoA + Triacylglycerol (18:1(9Z)/18:1(9Z)/18:1(11Z))  (cytosol)

44416. MNXR180832_c
   1,2-Diacyl-sn-glycerol (1,2-di-(9Z)-octadecenoyl, 18:1(9Z)/18:1(9Z)) + 1-hexadecanoyl,2-(11Z)-octadecenoyl-sn-glycerol 3-phosphate <-> Triacylglycerol (18:1(9Z)/18:1(9Z)/18:1(11Z)) + 1-hexadecanoyl-sn-glycerol 3-phosphate  (cytosol)

44417. MNXR180833_c
   1,2-Diacyl-sn-glycerol (1,2-di-(9Z)-octadecenoyl, 18:1(9Z)/18:1(9Z)) + 1-(11Z)-octadecenoyl,2-(11Z)-octadecenoyl-sn-glycerol 3-phosphate <-> Triacylglycerol (18:1(9Z)/18:1(9Z)/18:1(11Z)) + 1-octadec-11-enoyl-sn-glycerol 3-phosphate  (cytosol)

44418. MNXR180859_c
   1,2-Diacyl-sn-glycerol (1,2-di-(9Z)-octadecenoyl, 18:1(9Z)/18:1(9Z)) + octadecenoate <-> Triacylglycerol (18:1(9Z)/18:1(9Z)/18:1(11Z)) + H2O  (cytosol)

44419. MNXR180773_c
   sn-glycerol 3-phosphate + (11Z)-octadecenoyl-CoA <-> CoA + 1-octadec-11-enoyl-sn-glycerol 3-phosphate  (cytosol)

44420. MNXR180776_c
   cis-octadec-11-enoyl-[acyl-carrier protein] + sn-glycerol 3-phosphate <-> 1-octadec-11-enoyl-sn-glycerol 3-phosphate + ACP  (cytosol)

44421. MNXR176573_c
   Octanoyl-ACP + [glycine cleavage system lipoyl-carrier protein]-L-lysine <-> ACP + a [glycine-cleavage complex H protein] N6-octanoyl-L-lysine  (cytosol)

44422. MNXR176643_c
   malonyl-CoA + Long-Chain-Acyl-ACPs <-> 2 CO2 + CoA + ACP + vinyl group  (cytosol)

44423. MNXR176644_c
   malonyl-CoA + a stearoyl-[acp] <-> 2 CO2 + nonadec-1-ene + CoA + ACP  (cytosol)

44424. MNXR177029_c
   Fatty-Acids + ACP <-> Acyl-[acyl-carrier protein] + H2O  (cytosol)

44425. MNXR177505_c
   Acyl-Phosphates + ACP <-> Acyl-[acyl-carrier protein] + phosphate  (cytosol)

44426. MNXR178085_c
   CO2 + a 3-oxoacyl-[acp] + ACP <-> Acyl-[acyl-carrier protein] + Malonyl-acyl-carrierprotein- + Saturated-Fatty-Acyl-ACPs  (cytosol)

44427. MNXR183820_c
   CO2 + ACP <-> Acyl-[acyl-carrier protein] + Malonyl-acyl-carrierprotein-  (cytosol)

44428. MNXR184038_c
   L-alanyl-SfmA + glycyl-SfmB + Acyl-[acyl-carrier protein] <-> 2 ACP + Acyl-alanylglycinyl-SfmB  (cytosol)

44429. MNXR177620_c
   Apo-GcvH + Lipoyl-ACP <-> ACP + a [glycine-cleavage complex H protein] N6-[(R)-lipoyl]-L-lysine  (cytosol)

44430. MNXR177713_c
   diphosphate + AMP + Saturated-Fatty-Acyl-ACPs <-> ATP + Fatty-Acids + ACP  (cytosol)

44431. MNXR176445_c
   11-cis-retinol + Fatty-Acids <-> All-trans-Retinyl-Esters + H2O  (cytosol)

44432. MNXR175720_c
   all-trans-retinol + ACYL-COA <-> All-trans-Retinyl-Esters + CoA  (cytosol)

44433. MNXR176453_c
   all-trans-retinol + a long-chain fatty acid <-> All-trans-Retinyl-Esters + H2O  (cytosol)

44434. MNXR183884_c
   all-trans-retinol + Fatty-Acids <-> All-trans-Retinyl-Esters + H2O  (cytosol)

44435. MNXR176451_c
   11-cis-retinol + Fatty-Acids <-> an 11-cis-retinyl ester + H2O  (cytosol)

44436. MNXR176720_c
   CPD-409 + Fatty-Acids <-> Diacylglycerides + H2O  (cytosol)

44437. MNXR177038_c
   a monoglyceride + Carboxylates <-> Diacylglycerides + H2O  (cytosol)

44438. MNXR177039_c
   Carboxylates + Diacylglycerides <-> Triacylglycerols + H2O  (cytosol)

44439. MNXR187878_c
   DIACYLGLYCEROL + Fatty-Acids <-> Triacylglycerols + H2O  (cytosol)

44440. MNXR184381_c
   a monoglyceride + Fatty-Acids <-> Diacylglycerides + H2O  (cytosol)

44441. MNXR184871_c
   Diacylglycerides + Fatty-Acids <-> Triglyceride + H2O  (cytosol)

44442. MNXR149196_c
   Lysophospholipid + Triglyceride <-> 1,2-Diacyl-sn-glycerol + Phospholipid  (cytosol)

44443. MNXR148339_c
   CoA + 1,2-Diacyl-sn-glycerol <-> Glyceride + Dehydroacyl-CoA  (cytosol)

44444. MNXR173307_c
   3beta-Hydroxysterol + 1,2-Diacyl-sn-glycerol <-> Glyceride + Steryl ester  (cytosol)

44445. MNXR182874_c
   Glyceride + H2O <-> Fatty acid + glycerol  (cytosol)

44446. MNXR173176_c
   Lecithin + H2O <-> 3-Lysolecithin + Fatty acid  (cytosol)

44447. MNXR173313_c
   sn-glycerol 3-phosphocholine + Fatty acid <-> 3-Lysolecithin + H2O  (cytosol)

44448. MNXR173217_c
   Ceramide + H2O <-> sphing-4-enine + Fatty acid  (cytosol)

44449. MNXR168554_c
   an N-acylsphing-4-enine + 1-O-alkyl-sn-glycero-3-phosphocholine <-> 1-O-alkyl-2-acyl-sn-glycero-3-phosphocholine + sphing-4-enine  (cytosol)

44450. MNXR167142_c
   CDP-choline + 1-O-alkyl-2-acyl-sn-glycerol <-> CMP + 1-O-alkyl-2-acyl-sn-glycero-3-phosphocholine  (cytosol)

44451. MNXR168559_c
   1-O-alkyl-2-acyl-sn-glycero-3-phosphocholine + 1-O-(1Z-alkenyl)-sn-glycero-3-phosphoethanolamine <-> 1-O-(1Z-alkenyl)-2-acyl-sn-glycero-3-phosphoethanolamine + 1-O-alkyl-sn-glycero-3-phosphocholine  (cytosol)

44452. MNXR167150_c
   1-O-(1Z-alkenyl)-2-acyl-sn-glycero-3-phosphate + ethanolamine <-> 1-O-(1Z-alkenyl)-2-acyl-sn-glycero-3-phosphoethanolamine + H2O  (cytosol)

44453. MNXR167151_c
   1-O-(1Z-alkenyl)-2-acyl-sn-glycerol + phosphoethanolamine <-> 1-O-(1Z-alkenyl)-2-acyl-sn-glycero-3-phosphoethanolamine + H2O  (cytosol)

44454. MNXR168028_c
   1-O-(1Z-alkenyl)-2-acyl-sn-glycero-3-phospho-L-serine + ethanolamine <-> 1-O-(1Z-alkenyl)-2-acyl-sn-glycero-3-phosphoethanolamine + L-serine  (cytosol)

44455. MNXR172005_c
   a 1,2-diacyl-sn-glycero-3-phosphocholine + 1-O-(1Z-alkenyl)-2-acyl-sn-glycero-3-phosphoethanolamine <-> a 2-acyl-sn-glycero-3-phosphocholine + N-acyl-1-O-(1Z-alkenyl)-2-acyl-sn-glycero-3-phosphoethanolamine  (cytosol)

44456. MNXR168041_c
   a 2-acyl-sn-glycero-3-phosphocholine + H2O <-> a 2-acyl-sn-glycerol 3-phosphate + choline  (cytosol)

44457. MNXR166891_c
   sn-glycerol 3-phosphate + an acyl-CoA <-> CoA + a 2-acyl-sn-glycerol 3-phosphate  (cytosol)

44458. MNXR167718_c
   ATP + a 2-acylglycerol <-> ADP + a 2-acyl-sn-glycerol 3-phosphate  (cytosol)

44459. MNXR167954_c
   1-acyl-2-hexadecenoyl-sn-glycero-3-phosphate + H2O <-> a fatty acid + a 2-acyl-sn-glycerol 3-phosphate  (cytosol)

44460. MNXR166807_c
   a fatty acid + 1'-[1,2-diacyl-sn-glycero-3-phospho],3'-[1-acyl-sn-glycero-3-phospho]-glycerol <-> a cardiolipin + H2O  (cytosol)

44461. MNXR166714_c
   2 1,2-diacyl-sn-glycero-3-phospho-(1'-sn-glycerol) <-> a cardiolipin + glycerol  (cytosol)

44462. MNXR167095_c
   CoA + a cardiolipin <-> an acyl-CoA + 1'-[1,2-diacyl-sn-glycero-3-phospho],3'-[1-acyl-sn-glycero-3-phospho]-glycerol  (cytosol)

44463. MNXR166182_c
   CoA + a 1-O-alkyl-2-acetyl-3-acyl-sn-glycerol <-> an acyl-CoA + a 1-O-alkyl-2-acetyl-sn-glycerol  (cytosol)

44464. MNXR166342_c
   diphosphate + AMP + an acyl-CoA <-> ATP + CoA + a carboxylate  (cytosol)

44465. MNXR165784_c
   NADH + a carboxylate <-> an aldehyde + NAD(+) + H2O  (cytosol)

44466. MNXR165427_c
   NADH + an aldehyde <-> a primary alcohol + NAD(+)  (cytosol)

44467. MNXR165769_c
   an aldehyde + NADPH <-> NADP(+) + a primary alcohol  (cytosol)

44468. MNXR158528_c
   (13Z,16Z)-Docosadienoyl-CoA + NADP(+) <-> 5 H(+) + NADPH + Trans,Cis,Cis-2,13,16-Docasatrienoyl Coenzyme A  (cytosol)

44469. MNXR158527_c
   (3S)-Hydroxy-Docasa-Cis,Cis-13,16-Dienoyl Coenzyme A <-> Trans,Cis,Cis-2,13,16-Docasatrienoyl Coenzyme A + H2O  (cytosol)

44470. MNXR158533_c
   (3S)-Hydroxy-Eicosa-Cis,Cis,Cis-11,14,17-Trienoyl Coenzyme A + NADP(+) <-> 3-Oxoeicosa-Cis,Cis,Cis-11,14,17-Trienoyl Coenzyme A + NADPH  (cytosol)

44471. MNXR158535_c
   H(+) + 3-oxo-(13Z,16Z,19Z)-docosatrienoyl-CoA + NADPH <-> NADP(+) + 3(S)-Hydroxy-Docosa-13,16,19-All-Cis-Trienoyl Coenzyme A  (cytosol)

44472. MNXR158537_c
   H(+) + NADPH + Trans,Cis,Cis,Cis-2,13,16,19-Docosatetraenoyl Coenzyme A <-> NADP(+) + 13Z,16Z,19Z-Docosatrienoyl Coenzyme A  (cytosol)

44473. MNXR158540_c
   H(+) + (5Z,8Z,11Z,14Z,17Z)-eicosapentaenoate + 2 O2 + NADPH <-> NADP(+) + PGH3 + H2O  (cytosol)

44474. MNXR158705_c
   Trans-3-Cis-8,11,14-Eicosatetraenoyl Coenzyme A + NADP(+) <-> H(+) + NADPH + 2-Trans-Cis,Cis,Cis,Cis-4,8,11,14-Eicosapentaenoyl Coenzyme A  (cytosol)

44475. MNXR162476_c
   (5Z,8Z,11Z,14Z)-eicosatetraenoyl-CoA + O2 <-> H2O2 + 2-Trans-Cis,Cis,Cis,Cis-4,8,11,14-Eicosapentaenoyl Coenzyme A  (cytosol)

44476. MNXR158833_c
   3,3',5-triiodo-L-thyronine + NADPH <-> NADP(+) + iodide + 3,3'-diiodo-L-thyronine  (cytosol)

44477. MNXR158834_c
   3,3',5'-triiodo-L-thyronine + NADPH <-> NADP(+) + iodide + 3,3'-diiodo-L-thyronine  (cytosol)

44478. MNXR158839_c
   3,3',5-triiodo-L-thyronine + NADP(+) + iodide <-> L-thyroxine + NADPH  (cytosol)

44479. MNXR189157_c
   3,3',5-triiodo-L-thyronine + iodide + Acceptor <-> Reduced acceptor + L-thyroxine  (cytosol)

44480. MNXR189086_c
   Reduced acceptor + pyruvate <-> (R)-lactate + Acceptor  (cytosol)

44481. MNXR172228_c
   N2-Acetyl-N-omega-(1-hydroxy-2-oxopropyl)arginine + H2O <-> acetylarginine + (R)-lactate  (cytosol)

44482. MNXR173083_c
   pyruvate + 2 Ferrocytochrome c-553 <-> (R)-lactate + 2 Ferricytochrome c-553  (cytosol)

44483. MNXR173907_c
   pyruvate + 2 Reduced-cytochromes-c553 <-> (R)-lactate + 2 Oxidized-cytochromes-c553  (cytosol)

44484. MNXR175391_c
   2 an oxidized c-type cytochrome + (R)-lactate <-> pyruvate + 2 Cytochromes-C-Reduced  (cytosol)

44485. MNXR166317_c
   L-alanine + (2E,5S,6E,8E,10E)-5-hydroxydodeca-2,6,8,10-tetraenal <-> pyruvate + (2E,5S,6E,8E,10E)-1-aminododeca-2,6,8,10-tetraen-5-ol  (cytosol)

44486. MNXR168383_c
   L-histidyl/L-threonyl-[pyruvate, phosphate dikinase] + phosphoenolpyruvate <-> N(tele)-phospho-L-histidyl/L-threonyl-[pyruvate, phosphate dikinase] + pyruvate  (cytosol)

44487. MNXR168382_c
   L-histidyl/L-threonyl-[pyruvate, phosphate dikinase] + ATP + phosphate <-> N(tele)-phospho-L-histidyl/L-threonyl-[pyruvate, phosphate dikinase] + diphosphate + AMP  (cytosol)

44488. MNXR168384_c
   N(tele)-phospho-L-histidyl/L-threonyl-[pyruvate, phosphate dikinase] + ADP <-> N(tele)-phospho-L-histidyl/O-phospho-L-threonyl-[pyruvate, phosphate dikinase] + AMP  (cytosol)

44489. MNXR168385_c
   N(tele)-phospho-L-histidyl/L-threonyl-[pyruvate, phosphate dikinase] + diphosphate <-> N(tele)-phospho-L-histidyl/O-phospho-L-threonyl-[pyruvate, phosphate dikinase] + phosphate  (cytosol)

44490. MNXR170824_c
   pyruvate + a ribonucleoside 5'-triphosphate <-> phosphoenolpyruvate + a ribonucleoside 5'-diphosphate  (cytosol)

44491. MNXR165416_c
   tRNA(n) + a ribonucleoside 5'-diphosphate <-> tRNA(n+1) + phosphate  (cytosol)

44492. MNXR165622_c
   ADP + a ribonucleoside 5'-diphosphate <-> AMP + a ribonucleoside 5'-triphosphate  (cytosol)

44493. MNXR165929_c
   ATP + a ribonucleoside 5'-diphosphate <-> ADP + a ribonucleoside 5'-triphosphate  (cytosol)

44494. MNXR166137_c
   RNA(n) + a ribonucleoside 5'-triphosphate <-> RNA(n+1) + diphosphate  (cytosol)

44495. MNXR166188_c
   RNA(n) + a ribonucleoside 5'-diphosphate <-> RNA(n+1) + phosphate  (cytosol)

44496. MNXR166293_c
   a ribonucleoside 5'-triphosphate + H2O <-> a ribonucleoside 5'-diphosphate + phosphate  (cytosol)

44497. MNXR166318_c
   ATP + a ribonucleoside 5'-phosphate <-> ADP + a ribonucleoside 5'-diphosphate  (cytosol)

44498. MNXR167206_c
   a ribonucleoside 5'-diphosphate + H2O <-> a ribonucleoside 5'-phosphate + phosphate  (cytosol)

44499. MNXR166314_c
   diphosphate + a ribonucleoside 5'-phosphate <-> a ribonucleoside 5'-triphosphate + H2O  (cytosol)

44500. MNXR167205_c
   a ribonucleoside 5'-triphosphate + 2 H2O <-> a ribonucleoside 5'-phosphate + 2 phosphate  (cytosol)

44501. MNXR168355_c
   a ribonucleoside 3',5'-bisphosphate + H2O <-> a ribonucleoside 5'-phosphate + phosphate  (cytosol)

44502. MNXR167411_c
   phytyl phosphate + a ribonucleoside 5'-triphosphate <-> a ribonucleoside 5'-diphosphate + phytyl diphosphate  (cytosol)

44503. MNXR169021_c
   (2R)-2-O-(alpha-D-glucopyranosyl)-3-phospho-glycerate + a ribonucleoside 5'-diphosphate <-> (2R)-3-phosphoglycerate + an NDP-alpha-D-glucose  (cytosol)

44504. MNXR166706_c
   H(+) + (2R)-2-O-(alpha-D-glucopyranosyl)-3-phospho-glycerate + ADP <-> ADP-alpha-D-glucose + (2R)-3-phosphoglycerate  (cytosol)

44505. MNXR154671_c
   Amylose + ADP <-> ADP-alpha-D-glucose  (cytosol)

44506. MNXR157770_c
   Glycogen 4 units linear glucan + 4 ADP <-> 4 ADP-alpha-D-glucose  (cytosol)

44507. MNXR173616_c
   beta-D-glucose + ADP-alpha-D-glucose <-> H(+) + alpha,alpha-trehalose + ADP  (cytosol)

44508. MNXR169057_c
   alpha,alpha-trehalose + a ribonucleoside 5'-diphosphate <-> D-glucose + an NDP-alpha-D-glucose  (cytosol)

44509. MNXR150865_c
   D-glucose + 26-deglucoprotodioscin <-> protodioscin + H2O  (cytosol)

44510. MNXR151691_c
   melibiose + H2O <-> D-galactose + D-glucose  (cytosol)

44511. MNXR149129_c
   D-galactose + GA2 <-> GA1 + H2O  (cytosol)

44512. MNXR149125_c
   UDP + GA1 <-> GA2 + UDP-D-galactose  (cytosol)

44513. MNXR147184_c
   UDP + N-Acetyllactosamine <-> N-acetyl-D-glucosamine + UDP-D-galactose  (cytosol)

44514. MNXR114615_c
   N-acetyl-D-glucosamine + G10920 <-> G05477 + H2O  (cytosol)

44515. MNXR114616_c
   GDP + G05477 <-> GDP-L-fucose + G10770  (cytosol)

44516. MNXR110001_c
   GDP + G00074 <-> GDP-L-fucose + G00073  (cytosol)

44517. MNXR110042_c
   GDP + IV2Fuc,III4Fuc-Lc4Cer <-> IV2Fuc-Lc4Cer + GDP-L-fucose  (cytosol)

44518. MNXR149121_c
   UDP + alpha-D-Galp-(1->3)-[alpha-L-Fucp-(1->2)]-beta-D-Galp-(1->3)-beta-D-GlcpNAc-(1->3)-beta-D-Galp-(1->4)-beta-D-Glcp-(1->1')-Cer <-> IV2Fuc-Lc4Cer + UDP-D-galactose  (cytosol)

44519. MNXR148794_c
   UDP + Linear B type 2 trisaccharide <-> N-Acetyllactosamine + UDP-D-galactose  (cytosol)

44520. MNXR153062_c
   UDP + GD1b <-> GD2 + UDP-D-galactose  (cytosol)

44521. MNXR153737_c
   UDP + GD2 <-> UDP-N-acetyl-D-galactosamine + GD3  (cytosol)

44522. MNXR163757_c
   UDP + O-mannose core M3 <-> G13087 + UDP-N-acetyl-D-galactosamine  (cytosol)

44523. MNXR153066_c
   UDP + ganglioside GT1c (d18:1(4E)) <-> GT2 + UDP-D-galactose  (cytosol)

44524. MNXR183022_c
   UDP-N-acetyl-alpha-D-galactosamine + GT3 <-> UDP + GT2  (cytosol)

44525. MNXR153068_c
   UDP + Galactosylgloboside <-> Globoside + UDP-D-galactose  (cytosol)

44526. MNXR110043_c
   GDP + G00040 <-> alpha-D-Galp-(1->3)-[alpha-L-Fucp-(1->2)]-beta-D-Galp-(1->3)-beta-D-GlcpNAc-(1->3)-beta-D-Galp-(1->4)-beta-D-Glcp-(1->1')-Cer + GDP-L-fucose  (cytosol)

44527. MNXR110048_c
   GDP + alpha-D-Galp-(1->3)-[alpha-L-Fucp-(1->2)]-beta-D-Galp-(1->3)-beta-D-GlcpNAc-(1->3)-beta-D-Galp-(1->4)-beta-D-Glcp-(1->1')-Cer <-> GDP-L-fucose + G00038  (cytosol)

44528. MNXR110044_c
   GDP + Fuc-3'-isoLM1 <-> GDP-L-fucose + 3'-isoLM1  (cytosol)

44529. MNXR110077_c
   GDP + G00085 <-> GDP-L-fucose + G00084  (cytosol)

44530. MNXR110078_c
   GDP + G00086 <-> GDP-L-fucose + G00085  (cytosol)

44531. MNXR110080_c
   GDP + G00082 <-> GDP-L-fucose + G00081  (cytosol)

44532. MNXR112750_c
   GDP + G10770 <-> GDP-L-fucose + G00014  (cytosol)

44533. MNXR112754_c
   GDP + G13059 <-> GDP-L-fucose + G13058  (cytosol)

44534. MNXR149422_c
   GDP + globo H <-> GDP-L-fucose + Galactosylgloboside  (cytosol)

44535. MNXR149430_c
   GDP + Monofucosyllactoisooctaosylceramide <-> para-isopropylaniline + GDP-L-fucose  (cytosol)

44536. MNXR149431_c
   GDP + Monofucosyllactoisooctaosylceramide <-> para-isopropylaniline + GDP-L-fucose  (cytosol)

44537. MNXR193061_c
   CO2 + para-isopropylaniline + dimethylamine <-> H(+) + isoproturon + H2O  (cytosol)

44538. MNXR193064_c
   isoproturon-didemethyl + H2O <-> H(+) + para-isopropylaniline + carbamate  (cytosol)